Nitrogen cycle - Methanobacterium alkalithermotolerans
KEGG pathway meme01310
Organism: Methanobacterium alkalithermotolerans (Prokaryotes > Archaea > Methanobacteriota > Methanobacterium)
The steps and any description are KEGG's general ones. This genome's genes are matched to them by orthology.
Class: Pathway map

This map is essentially the same as map00910 Nitrogen metabolism, but an emphasis here is how chemical compounds are transformed as a biogeochemical cycle and how different microorganisms are involved in specific transformation processes represented by KEGG module M numbers. They include: nitrogen fixation of converting atmospheric nitrogen to ammonia by diazotrophs, such as Rhizobium and Klebsiella, nitrification or oxidation of ammonia to nitrite and nitrate by denitrifying bacteria, such as Nitrosospira, denitrification or reduction of nitrate ultimately to molecular nitrogen by denitrifying bacteria, such as Pseudomonas, dissimilatory nitrate reduction from nitrate to ammonia by many bacteria including Enterobacteria, and annamox or anaerobic ammonium oxidation for conversion of nitrite and ammonium ion directly to molecular nitrogen by certain Planctomycetota. In the nitrogen cycle, eukaryotes are involved only in the energy-consuming assimilatory nitrate reduction. More details of organism groups responsible for each transformation step can be viewed from Taxonomy mapping.

Reactions
Nitrogen => Ammonia. 16 ATP + Nitrogen + 8 Reduced ferredoxin + 8 H+ + 16 H2O <=> 16 Orthophosphate + 16 ADP + 8 Oxidized ferredoxin + 2 Ammonia + Hydrogen (R05185, EC 1.18.6.1). Catalysed by nitrogenase molybdenum-iron protein alpha chain: HYG87_01345, HYG87_04700; nitrogenase iron protein NifH: HYG87_01335, HYG87_04715; nitrogenase molybdenum-iron protein beta chain: HYG87_01340, HYG87_04695.

Modules complete in this genome
Nitrogen fixation, nitrogen => ammonia (M00175)
